A KEGG organism pathway
Organism: Anaeromyxobacter sp. K (Prokaryotes > Bacteria > Myxococcota > Anaeromyxobacter)
Derived from the reference map by orthology, which does not show that the pathway is active here.
Only part of this genome's gene assignments is listed here.

Reactions:
L-Arginine => L-Arginyl-tRNA(Arg). ATP + L-Arginine + tRNA(Arg) <=> AMP + Diphosphate + L-Arginyl-tRNA(Arg) (R03646, EC 6.1.1.19). Catalysed by arginyl-tRNA synthetase: AnaeK_2343.
L-Asparaginyl-tRNA(Asn) => L-Aspartyl-tRNA(Asn). L-Asparaginyl-tRNA(Asn) + L-Glutamate + Orthophosphate + ADP <=> L-Aspartyl-tRNA(Asn) + L-Glutamine + ATP + H2O (R04212, EC 6.3.5.6). Catalysed by aspartyl-tRNA(Asn)/glutamyl-tRNA(Gln) amidotransferase subunit C: AnaeK_4321.
Glutaminyl-tRNA => L-Glutamyl-tRNA(Gln). Glutaminyl-tRNA + L-Glutamate + Orthophosphate + ADP <=> L-Glutamyl-tRNA(Gln) + L-Glutamine + ATP + H2O (R03905, EC 6.3.5.7). Catalysed by aspartyl-tRNA(Asn)/glutamyl-tRNA(Gln) amidotransferase subunit C: AnaeK_4321.
L-Seryl-tRNA(Sec) => L-Selenocysteinyl-tRNA(Sec). L-Seryl-tRNA(Sec) + Selenophosphoric acid <=> L-Selenocysteinyl-tRNA(Sec) + Orthophosphate (R08219, EC 2.9.1.1). Catalysed by L-seryl-tRNA(Ser) seleniumtransferase: AnaeK_0440.

Other genes on the map:
AnaeK_R0011: tRNA-Cys [K14222]
AnaeK_R0003: tRNA-Gly [K14225]
AnaeK_R0002: tRNA-Phe [K14231]
AnaeK_R0056: tRNA-Ser [K14233]

Compounds on the reference map, across all species:
10-Formyltetrahydrofolate; L-Asparaginyl-tRNA(Asn); L-Phenylalanyl-tRNA(Phe); L-Tryptophanyl-tRNA(Trp); L-Selenocysteinyl-tRNA(Sec); O-Phosphoseryl-tRNA(Sec); O-Phosphoseryl-tRNA(Cys)

This pathway is Aminoacyl-tRNA biosynthesis - Anaeromyxobacter sp. K.
KEGG pathway ank00970
Class: Genetic Information Processing > Translation

Related pathways:
Alanine, aspartate and glutamate metabolism; Glycine, serine and threonine metabolism; Cysteine and methionine metabolism; Valine, leucine and isoleucine biosynthesis; Arginine and proline metabolism; Phenylalanine, tyrosine and tryptophan biosynthesis
